One subsystem of KBase model GCF_001421015.1, a genome-scale metabolic model of Paenibacillus bovis: 8 reactions and 6 genes.
The model file names no subsystems; reactions are grouped by the subsystem or pathway that their identifiers have in BiGG, VMH, KEGG or MetaCyc, so a group may be only a fragment of its pathway.

reaction | equation | compartment | EC | gene rule | PMID
acetyl-CoA:3-methyl-2-oxobutanoate C-acetyltransferase (thioester-hydrolysing, carboxymethyl-forming) | H2O + Acetyl-CoA + 3-Methyl-2-oxobutanoate -> CoA + H+ + 2-Isopropylmalate | cytosol | 2.3.3.13, 4.1.3.12 | AR543_RS09160 | -
2-Isopropylmalate hydro-lyase | 2-Isopropylmalate <-> H2O + 2-Isopropylmaleate | cytosol | 4.2.1.33 | AR543_RS16180 or AR543_RS16185 or (AR543_RS16180 and AR543_RS16185) | -
3-Isopropylmalate hydro-lyase | 3-Isopropylmalate <-> H2O + 2-Isopropylmaleate | cytosol | 4.2.1.33 | AR543_RS16180 or AR543_RS16185 or (AR543_RS16180 and AR543_RS16185) | -
(S)-2-Aceto-2-hydroxybutanoate:NADP+ oxidoreductase (isomerizing) | 2-Aceto-2-hydroxybutanoate <-> (R)-3-Hydroxy-3-methyl-2-oxopentanoate | cytosol | 1.1.1.86, 5.4.99.3 | AR543_RS09155 | -
(R)-2,3-Dihydroxy-3-methylpentanoate:NADP+ oxidoreductase (isomerizing) | NADP + 2,3-Dihydroxy-3-methylvalerate <-> NADPH + H+ + (R)-3-Hydroxy-3-methyl-2-oxopentanoate | cytosol | 1.1.1.86 | AR543_RS09155 | -
3-Isopropylmalate:NAD+ oxidoreductase | NAD + 3-Isopropylmalate <-> NADH + H+ + 2-isopropyl-3-oxosuccinate | cytosol | 1.1.1.85 | AR543_RS09175 | -
(R)-2,3-Dihydroxy-3-methylpentanoate hydro-lyase | 2,3-Dihydroxy-3-methylvalerate -> H2O + 3MOP | cytosol | 4.2.1.9 | AR543_RS19560 | -
(R)-2,3-Dihydroxy-3-methylbutanoate:NADP+ oxidoreductase (isomerizing) | NADP + 2,3-Dihydroxy-isovalerate <-> NADPH + H+ + 2-Oxo-3-hydroxyisovalerate | cytosol | 1.1.1.86 | AR543_RS09155 | -

Subsystem: Valine, leucine and isoleucine biosynthesis